Cardiolipin Biosynthesis CL(8:0/i-13:0/i-17:0/i-17:0) (SMP0378347)

Organism: Homo sapiens
Category: Metabolite Pathway / Metabolic

Reactions among these elements
1. Dihydroxyacetone phosphate + NADH => Glycerol 3-phosphate + NAD; catalysed by Glycerol-3-phosphate dehydrogenase [NAD(+)], cytoplasmic (GPD1)
2. Octanoyl-CoA + Glycerol 3-phosphate => Coenzyme A + LysoPA(8:0/0:0); catalysed by Glycerol-3-phosphate acyltransferase (GPAM)
3. LysoPA(8:0/0:0) + Isotridecanoyl-CoA => Coenzyme A + PA(8:0/i-13:0); catalysed by 1-Acyl-sn-glycerol-3-phosphate acyltransferase epsilon

Proteins
Glycerol-3-phosphate dehydrogenase [NAD(+)], cytoplasmic (GPD1, P21695); 1-Acyl-sn-glycerol-3-phosphate acyltransferase epsilon (AGPAT5, Q9NUQ2); Phosphatidate cytidylyltransferase 2 (CDS2, O95674); CDP-diacylglycerol--glycerol-3-phosphate 3-phosphatidyltransferase, mitochondrial (PGS1, Q32NB8); Phosphatidylglycerophosphatase and protein-tyrosine phosphatase 1 (PTPMT1, Q8WUK0); Cardiolipin synthase (CRLS1, Q9UJA2); Glycerol-3-phosphate acyltransferase

Genes in the diagram
GPAM

Metabolites
CDP-DG(i-17:0/i-17:0); Coenzyme A; Cytidine monophosphate; Cytidine triphosphate; Dihydroxyacetone phosphate; Glycerol 3-phosphate; Hydrogen Ion; Isotridecanoyl-CoA; LysoPA(8:0/0:0); NAD; NADH; Octanoyl-CoA; PA(8:0/i-13:0); PG(16:0/16:0); Phosphate; Pyrophosphate; Water

Summary
Cardiolipin (CL) is an important component of the inner mitochondrial membrane where it constitutes about 20% of the total lipid composition. It is essential for the optimal function of numerous enzymes that are involved in mitochondrial energy metabolism (Wikipedia). Cardiolipin biosynthesis occurs mainly in the mitochondria, but there also exists an alternative synthesis route for CDP-diacylglycerol that takes place in the endoplasmic reticulum. This second route may supplement this pathway. All membrane-localized enzymes are coloured dark green in the image. First, dihydroxyacetone phosphate (or glycerone phosphate) from glycolysis is used by the cytosolic enzyme glycerol-3-phosphate dehydrogenase [NAD(+)] to synthesize sn-glycerol 3-phosphate. Second, the mitochondrial outer membrane enzyme glycerol-3-phosphate acyltransferase esterifies an acyl-group to the sn-1 position of sn-glycerol 3-phosphate to form 1-acyl-sn-glycerol 3-phosphate (lysophosphatidic acid or LPA). Third, the enzyme 1-acyl-sn-glycerol-3-phosphate acyltransferase converts LPA into phosphatidic acid (PA or 1,2-diacyl-sn-glycerol 3-phosphate) by esterifying an acyl-group to the sn-2 position of the glycerol backbone. PA is then transferred to the inner mitochondrial membrane to continue cardiolipin synthesis. Fourth, magnesium-dependent phosphatidate cytidylyltransferase catalyzes the conversion of PA into CDP-diacylglycerol. Fifth, CDP-diacylglycerol--glycerol-3-phosphate 3-phosphatidyltransferase synthesizes phosphatidylglycerophosphate (PGP). Sixth, phosphatidylglycerophosphatase and protein-tyrosine phosphatase dephosphorylates PGP to form phosphatidylglycerol (PG). Last, cardiolipin synthase catalyzes the synthesis of cardiolipin by transferring a phosphatidyl group from a second CDP-diacylglycerol to PG. It requires a divalent metal cation cofactor.

References
PMID 16678169, PMID 21173190, PMID 22409430, PMID 18238778, PMID 16460752, PMID 24549054, PMID 7772607, PMID 14702039, PMID 17974005